Pentose and glucuronate interconversions in Lactobacillus brevis (strain ATCC 367 / JCM 1170)
Subsystem of Path2Models BMID000000140614, a genome-scale metabolic model of Lactobacillus brevis (strain ATCC 367 / JCM 1170). It holds 16 reactions and 20 genes.
The model assigns no subsystems; reactions are grouped by the KEGG pathway of their KEGG reaction, so a group may be only a fragment of its pathway. Arrows are two-way because the pipeline did not curate directions.

reaction | equation | compartment | EC | gene rule | PMID
D-Ribulose-5-phosphate 3-epimerase | D-xylulose 5-phosphate(2-) ⇌ D-ribulose 5-phosphate(2-) | intracellular | 5.1.3.1 | LVIS_0960 or MetaCyc_GJ8S_960_MONOMER | -
ATP:D-ribulose 5-phosphotransferase | H(+) + D-ribulose 5-phosphate(2-) + ADP ⇌ ATP + D-Ribulose | intracellular | 2.7.1.16, 2.7.1.47 | LVIS_1742 | -
beta-D-glucuronoside glucuronosohydrolase | acceptor beta-D-glucuronoside + H2O ⇌ D-glucopyranuronate + a primary alcohol | intracellular | 3.2.1.31 | LVIS_0138 | -
D-glucuronate aldose-ketose-isomerase | D-glucopyranuronate ⇌ D-fructuronate | intracellular | 5.3.1.12 | LVIS_0135 or LVIS_0150 | -
D-Mannonate:NAD+ 5-oxidoreductase | H(+) + NADH(2-) + D-fructuronate ⇌ D-mannonate + NAD(+) | intracellular | 1.1.1.57 | LVIS_0139 | -
D-mannonate hydro-lyase | H2O + 2-dehydro-3-deoxy-D-gluconate ⇌ D-mannonate | intracellular | 4.2.1.8 | LVIS_0146 or MetaCyc_GJ8S_146_MONOMER | -
2-Dehydro-3-deoxy-D-gluconate:NAD+ 5-oxidoreductase | H(+) + NADH(2-) + 3-deoxy-D-glycero-hexo-2,5-diulosonate ⇌ 2-dehydro-3-deoxy-D-gluconate + NAD(+) | intracellular | 1.1.1.125, 1.1.1.127 | LVIS_0326 or MetaCyc_GJ8S_326_MONOMER | -
D-altronate hydro-lyase (2-dehydro-3-deoxy-D-gluconate-forming) | H2O + 2-dehydro-3-deoxy-D-gluconate ⇌ D-altronate | intracellular | 4.2.1.7 | - | -
L-Arabinose aldose-ketose-isomerase | L-arabinopyranose ⇌ L-Ribulose | intracellular | 5.3.1.4 | LVIS_1740 | -
ATP:L-ribulose 5-phosphotransferase | H(+) + ADP + L-ribulose 5-phosphate(2-) ⇌ L-Ribulose + ATP | intracellular | 2.7.1.16 | LVIS_1742 | -
L-ribulose-5-phosphate 4-epimerase | D-xylulose 5-phosphate(2-) ⇌ L-ribulose 5-phosphate(2-) | intracellular | 5.1.3.4 | LVIS_1741 or MetaCyc_GJ8S_1741_MONOMER | -
ATP:D-xylulose 5-phosphotransferase | H(+) + D-xylulose 5-phosphate(2-) + ADP ⇌ ATP + D-Xylulose | intracellular | 2.7.1.17 | LVIS_0184 | -
D-xylose aldose-ketose-isomerase | D-xylose ⇌ D-Xylulose | intracellular | 5.3.1.5 | LVIS_0183 | -
UTP:alpha-D-glucose-1-phosphate uridylyltransferase | H(+) + diphosphate(3-) + UDP-D-glucose(2-) ⇌ H(+) + UTP (3-) + alpha-D-glucose 1-phosphate(2-) | intracellular | 2.7.7.9 | LVIS_0644 or MetaCyc_GJ8S_644_MONOMER | -
D-Galacturonate aldose-ketose-isomerase | D-Tagaturonate ⇌ alpha-D-galacturonate | intracellular | 5.3.1.12 | LVIS_0135 or LVIS_0150 | -
5-Dehydro-4-deoxy-D-glucuronate ketol-isomerase | 5-dehydro-4-deoxy-D-glucuronate ⇌ 3-deoxy-D-glycero-hexo-2,5-diulosonate | intracellular | 5.3.1.17 | LVIS_0127 or MetaCyc_GJ8S_127_MONOMER | -